Base excision repair - Salmonella enterica subsp. enterica serovar Typhi Ty2
KEGG pathway stt03410
Organism: Salmonella enterica subsp. enterica serovar Typhi Ty2 (Prokaryotes > Bacteria > Enterobacteria > Salmonella)
Genes are placed on KEGG's reference pathway by orthology. The organism may not use every step.
Class: Genetic Information Processing > Replication and repair

Base excision repair (BER) is the predominant DNA damage repair pathway for the processing of small base lesions, derived from oxidation and alkylation damages. BER is normally defined as DNA repair initiated by lesion-specific DNA glycosylases and completed by either of the two sub-pathways: short-patch BER where only one nucleotide is replaced and long-patch BER where 2-13 nucleotides are replaced. Each sub-pathway of BER relies on the formation of protein complexes that assemble at the site of the DNA lesion and facilitate repair in a coordinated fashion. This process of complex formation appears to provide an increase in specificity and efficiency to the BER pathway, thereby facilitating the maintenance of genome integrity by preventing the accumulation of highly toxic repair intermediates.

Genes:
- nth (t1321): endonuclease III [K10773; EC 3.2.2.-, 4.2.99.18]
- ung (t0263): uracil-DNA glycosylase [K03648; EC 3.2.2.27]
- mutY (t3023): A/G-specific adenine glycosylase [K03575; EC 3.2.2.31]
- mutM (t3792): formamidopyrimidine-DNA glycosylase [K10563; EC 3.2.2.23, 4.2.99.18]
- nei (t2148): endonuclease VIII [K05522; EC 3.2.2.-, 4.2.99.18]
- alkA (t0748): DNA-3-methyladenine glycosidase II [K01247; EC 3.2.2.21]
- tag (t3877): 3-methyladenine DNA glycosylase I [K01246; EC 3.2.2.20]
- mug (t3132): G/U mismatch-specific DNA glycosylase [K03649; EC 3.2.2.28]
- xthA (t1181): exodeoxyribonuclease III [K01142; EC 3.1.11.2]
- nfo (t0652): endonuclease IV [K01151; EC 3.1.21.2]
- polA (t3621): DNA polymerase I [K02335; EC 2.7.7.7]
- recJ (t2960): single-stranded DNA-specific exonuclease [K07462; EC 3.1.-.-]
- ligA (t0431): DNA ligase [K01972; EC 6.5.1.2]
